Gut microbiome atlas model msp_0881: Nitrogen metabolism
Organism: Haemophilus parainfluenzae (metagenomic species pangenome msp_0881)
8 reactions.
The model file names no subsystems; reactions are grouped by the subsystem or pathway that their identifiers have in BiGG, VMH, KEGG or MetaCyc, so a group may be only a fragment of its pathway.

- H+ + H2CO3 <=> H2O + CO2 in the cytosol. Carbonic acid hydro-lyase (EC 4.2.1.1), no gene assigned.
- NADH + 2 H+ + Hydroxylamine => H2O + NAD + NH3 in the cytosol. Ammonia:(acceptor) oxidoreductase (EC 1.7.1.10, 1.7.99.1), no gene assigned.
- ADP + Carbamoylphosphate => ATP + H+ + Carbamate in the cytosol. ATP:carbamate phosphotransferase (EC 2.7.2.2), no gene assigned.
- H2O + 3 NAD + NH4OH => 3 NADH + 3 H+ + Nitrite in the cytosol. ammonium-hydroxide:NADP+ oxidoreductase (EC 1.7.1.4), no gene assigned.
- 2 H+ + Nitrite + Cytochrome c2+ => H2O + Cytochrome c3+ + NO in the cytosol. Ferrocytochrome-c:oxygen oxidoreductase (EC 1.7.2.1), no gene assigned.
- 2 H2O + NH3 + 6 Cytochrome c3+ => 8 H+ + Nitrite + 6 Cytochrome c2+ in the cytosol. ammonia:ferricytochrome-c oxidoreductase (EC 1.7.2.2), no gene assigned.
- 2 H+ + Nitrite + Reduced azurin => H2O + NO + Oxidized azurin in the cytosol. Reduced azurin:oxygen oxidoreductase (EC 1.7.2.1), no gene assigned.
- O2 + FMNH2 + Ethylnitronate => H2O + FMN + Acetaldehyde + Nitrite in the cytosol. ethylnitronate:oxygen 2-oxidoreductase (nitrite-forming) (EC 1.13.12.16), no gene assigned.